# Cardiolipin Biosynthesis CL(18:0/22:5(4Z,7Z,10Z,13Z,16Z)/22:5(4Z,7Z,10Z,13Z,16Z)/16:0) (SMP0093778, PW094799)

Organism: Rattus norvegicus
Category: Metabolic

## Summary
Cardiolipin (CL) is an important component of the inner mitochondrial membrane where it constitutes about 20% of the total lipid composition. It is essential for the optimal function of numerous enzymes that are involved in mitochondrial energy metabolism (Wikipedia). Cardiolipin biosynthesis occurs mainly in the mitochondria, but there also exists an alternative synthesis route for CDP-diacylglycerol that takes place in the endoplasmic reticulum. This second route may supplement this pathway. All membrane-localized enzymes are coloured dark green in the image. First, dihydroxyacetone phosphate (or glycerone phosphate) from glycolysis is used by the cytosolic enzyme glycerol-3-phosphate dehydrogenase [NAD(+)] to synthesize sn-glycerol 3-phosphate. Second, the mitochondrial outer membrane enzyme glycerol-3-phosphate acyltransferase esterifies an acyl-group to the sn-1 position of sn-glycerol 3-phosphate to form 1-acyl-sn-glycerol 3-phosphate (lysophosphatidic acid or LPA). Third, the enzyme 1-acyl-sn-glycerol-3-phosphate acyltransferase converts LPA into phosphatidic acid (PA or 1,2-diacyl-sn-glycerol 3-phosphate) by esterifying an acyl-group to the sn-2 position of the glycerol backbone. PA is then transferred to the inner mitochondrial membrane to continue cardiolipin synthesis. Fourth, magnesium-dependent phosphatidate cytidylyltransferase catalyzes the conversion of PA into CDP-diacylglycerol. Fifth, CDP-diacylglycerol--glycerol-3-phosphate 3-phosphatidyltransferase synthesizes phosphatidylglycerophosphate (PGP). Sixth, phosphatidylglycerophosphatase and protein-tyrosine phosphatase dephosphorylates PGP to form phosphatidylglycerol (PG). Last, cardiolipin synthase catalyzes the synthesis of cardiolipin by transferring a phosphatidyl group from a second CDP-diacylglycerol to PG. It requires a divalent metal cation cofactor.

## Proteins
Phosphatidate cytidylyltransferase (Cds2, G3V8W2); Phosphatidylglycerophosphatase and protein-tyrosine phosphatase 1 (Ptpmt1, G3V7B6); CDP-diacylglycerol--glycerol-3-phosphate 3-phosphatidyltransferase (Pgs1, D4A5W8); Cardiolipin synthase (CMP-forming) (Crls1, Q5U2V5); Glycerol-3-phosphate dehydrogenase [NAD(+)] (Gpd1l, D3ZAP9); Glycerol-3-phosphate acyltransferase 2, mitochondrial (Gpat2, D3ZI76); 1-acylglycerol-3-phosphate O-acyltransferase 1

## Metabolites
CDP-DG(18:0/22:5(4Z,7Z,10Z,13Z,16Z)); CDP-DG(22:5(4Z,7Z,10Z,13Z,16Z)/16:0); CL(18:0/22:5(4Z,7Z,10Z,13Z,16Z)/22:5(4Z,7Z,10Z,13Z,16Z)/16:0); Coenzyme A; Cytidine monophosphate; Cytidine triphosphate; Dihydroxyacetone phosphate; Glycerol 3-phosphate; Hydrogen Ion; LPA(18:0/0:0); NAD; NADH; Osbondoyl-CoA; PA(18:0/22:5(4Z,7Z,10Z,13Z,16Z)); PG(18:0/22:5(4Z,7Z,10Z,13Z,16Z)); PGP(18:0/22:5(4Z,7Z,10Z,13Z,16Z)); Phosphate; Pyrophosphate; Stearoyl-CoA; Water

## Reactions
1. NADH + Dihydroxyacetone phosphate + Hydrogen Ion => NAD + Glycerol 3-phosphate; catalyst: Glycerol-3-phosphate dehydrogenase [NAD(+)], cytoplasmic (Gpd1l)
2. Stearoyl-CoA + Glycerol 3-phosphate => Coenzyme A + LPA(18:0/0:0); catalyst: Glycerol-3-phosphate acyltransferase 2, mitochondrial (Gpat2)
3. Osbondoyl-CoA + LPA(18:0/0:0) => Coenzyme A + PA(18:0/22:5(4Z,7Z,10Z,13Z,16Z)); catalyst: 1-acylglycerol-3-phosphate O-acyltransferase 1
4. Transport: PA(18:0/22:5(4Z,7Z,10Z,13Z,16Z)) [Mitochondrial Outer Membrane] => PA(18:0/22:5(4Z,7Z,10Z,13Z,16Z)) [Mitochondrial Inner Membrane]
5. Cytidine triphosphate + PA(18:0/22:5(4Z,7Z,10Z,13Z,16Z)) => CDP-DG(18:0/22:5(4Z,7Z,10Z,13Z,16Z)) + Pyrophosphate; catalyst: Phosphatidate cytidylyltransferase (Cds2); EC 2.7.7.41
6. CDP-DG(18:0/22:5(4Z,7Z,10Z,13Z,16Z)) + Glycerol 3-phosphate => Cytidine monophosphate + PGP(18:0/22:5(4Z,7Z,10Z,13Z,16Z)); catalyst: CDP-diacylglycerol--glycerol-3-phosphate 3-phosphatidyltransferase (Pgs1); EC 2.7.8.5
7. Water + PGP(18:0/22:5(4Z,7Z,10Z,13Z,16Z)) => PG(18:0/22:5(4Z,7Z,10Z,13Z,16Z)) + Phosphate; catalyst: Phosphatidylglycerophosphatase and protein-tyrosine phosphatase 1 (Ptpmt1)
8. PG(18:0/22:5(4Z,7Z,10Z,13Z,16Z)) + CDP-DG(22:5(4Z,7Z,10Z,13Z,16Z)/16:0) => Cytidine monophosphate + CL(18:0/22:5(4Z,7Z,10Z,13Z,16Z)/22:5(4Z,7Z,10Z,13Z,16Z)/16:0); catalyst: Cardiolipin synthase (CMP-forming) (Crls1)

## Linked pathways
Glycolysis via Dihydroxyacetone phosphate